tRNA charging in an organism or community that the file does not name
Subsystem of Core_model_1_0_0_alpha (Subasree514/Flux_Simulations), a genome-scale metabolic model of an organism or community that the file does not name. It holds 20 reactions.

- ATP + H+ + L-ALPHA-ALANINE + ALA_tRNAs → Charged ALA tRNAs + PPi + AMP in the cytoplasm. ALANINE--TRNA-LIGASE-RXN:Alanine--tRNA ligase (EC 6.1.1.7), no gene assigned.
- H+ + ARG_tRNAs + ATP + L-Arginine → Charged ARG tRNAs + PPi + AMP in the cytoplasm. ARGININE--TRNA-LIGASE-RXN:Arginine--tRNA ligase (EC 6.1.1.19), no gene assigned.
- L-Asparagine + H+ + ATP + ASN_tRNAs → AMP + PPi + Charged ASN tRNAs in the cytoplasm. ASPARAGINE--TRNA-LIGASE-RXN:Asparagine--tRNA ligase (EC 6.1.1.22), no gene assigned.
- ATP + H+ + ASP_tRNAs + L-ASPARTATE → PPi + Charged ASP tRNAs + AMP in the cytoplasm. ASPARTATE--TRNA-LIGASE-RXN:Aspartate--tRNA ligase (EC 6.1.1.12), no gene assigned.
- ATP [cytoplasm] + Charged CYS tRNAs [cytoplasm] + L-Cysteine [cytoplasm] + H+ [plastid] → PPi [cytoplasm] + AMP [cytoplasm] + Charged CYS tRNAs [cytoplasm]. CYSTEINE--TRNA-LIGASE-RXN:Cysteine--tRNA ligase (EC 6.1.1.4), no gene assigned.
- H+ + ATP + L-Glutamate + GLT_tRNAs → Charged GLT tRNAs + PPi + AMP in the cytoplasm. GLURS-RXN:Glutamate--tRNA ligase (EC 6.1.1.17), no gene assigned.
- L-Glutamine + H+ + ATP + GLN_tRNAs → PPi + Charged GLN tRNAs + AMP in the cytoplasm. GLUTAMINE--TRNA-LIGASE-RXN:Glutamine--tRNA ligase (EC 6.1.1.18), no gene assigned.
- ATP + GLY_tRNAs + Glycine + H+ → Charged GLY tRNAs + PPi + AMP in the cytoplasm. GLYCINE--TRNA-LIGASE-RXN:Glycine--tRNA ligase (EC 6.1.1.14), no gene assigned.
- H+ + L-Histidine + ATP + HIS_tRNAs → AMP + Charged HIS tRNAs + PPi in the cytoplasm. HISTIDINE--TRNA-LIGASE-RXN:Histidine--tRNA ligase (EC 6.1.1.21), no gene assigned.
- ATP + ILE_tRNAs + H+ + L-Isoleucine → Charged ILE tRNAs + PPi + AMP in the cytoplasm. ISOLEUCINE--TRNA-LIGASE-RXN:Isoleucine--tRNA ligase (EC 6.1.1.5), no gene assigned.
- H+ + L-Leucine + ATP + LEU_tRNAs → Charged LEU tRNAs + PPi + AMP in the cytoplasm. LEUCINE--TRNA-LIGASE-RXN:Leucine--tRNA ligase (EC 6.1.1.4), no gene assigned.
- H+ + ATP + LYS_tRNAs + L-Lysine → Charged LYS tRNAs + PPi + AMP in the cytoplasm. LYSINE--TRNA-LIGASE-RXN:Lysine--tRNA ligase (EC 6.1.1.6), no gene assigned.
- H+ + L-Methionine + ATP + MET_tRNAs → PPi + Charged MET tRNAs + AMP in the cytoplasm. METHIONINE--TRNA-LIGASE-RXN:Methionine--tRNA ligase (EC 6.1.1.10), no gene assigned.
- L-Phenylalanine + H+ + ATP + PHE_tRNAs → PPi + Charged PHE tRNAs + AMP in the cytoplasm. PHENYLALANINE--TRNA-LIGASE-RXN:Phenylalanine--tRNA ligase (EC 6.1.1.20), no gene assigned.
- L-Proline [cytoplasm] + ATP [cytoplasm] + Charged PRO tRNAs [cytoplasm] + H+ [plastid] → AMP [cytoplasm] + Charged PRO tRNAs [cytoplasm] + PPi [cytoplasm]. PROLINE--TRNA-LIGASE-RXN:Proline--tRNA ligase (EC 6.1.1.4), no gene assigned.
- H+ + ATP + L-Serine + SER_tRNAs → Charged SER tRNAs + PPi + AMP in the cytoplasm. SERINE--TRNA-LIGASE-RXN:Serine--tRNA ligase (EC 6.1.1.11), no gene assigned.
- H+ + ATP + THR_tRNAs + L-Threonine → Charged THR tRNAs + PPi + AMP in the cytoplasm. THREONINE--TRNA-LIGASE-RXN:Threonine--tRNA ligase (EC 6.1.1.3), no gene assigned.
- L-Tryptophan [cytoplasm] + ATP [cytoplasm] + Charged TRP tRNAs [cytoplasm] + H+ [plastid] → Charged TRP tRNAs [cytoplasm] + PPi [cytoplasm] + AMP [cytoplasm]. TRYTOPHAN--TRNA-LIGASE-RXN:Tryptophan--tRNA ligase (EC 6.1.1.4), no gene assigned.
- H+ + L-Tyrosine + TYR_tRNAs + ATP → Charged TYR tRNAs + PPi + AMP in the cytoplasm. TYROSINE--TRNA-LIGASE-RXN:Tyrosine--tRNA ligase (EC 6.1.1.1), no gene assigned.
- H+ + ATP + L-Valine + VAL_tRNAs → Charged VAL tRNAs + AMP + PPi in the cytoplasm. VALINE--TRNA-LIGASE-RXN:Valine--tRNA ligase (EC 6.1.1.9), no gene assigned.